Ubiquinone and other terpenoid-quinone biosynthesis in Sphingobium chlorophenolicum L-1
Subsystem of KBase model GCF_000147835.2, a genome-scale metabolic model of Sphingobium chlorophenolicum L-1. It holds 15 reactions and 12 genes.
The model file names no subsystems; reactions are grouped by the subsystem or pathway that their identifiers have in BiGG, VMH, KEGG or MetaCyc, so a group may be only a fragment of its pathway.

1. L-Tyrosine:2-oxoglutarate aminotransferase (rxn00527_c0), EC 2.6.1.1, 2.6.1.5, 2.6.1.57
   2-Oxoglutarate + L-Tyrosine <-> L-Glutamate + p-hydroxyphenylpyruvate  (cytosol)
   Genes: (SPHCH_RS09975 and SPHCH_RS09520 and SPHCH_RS10350 and SPHCH_RS07830) or SPHCH_RS11820

2. 4-Hydroxyphenylpyruvate:oxygen oxidoreductase (hydroxylating,decarboxylating) (rxn01827_c0), EC 1.13.11.27
   O2 + p-hydroxyphenylpyruvate <-> CO2 + Homogentisate  (cytosol)
   Genes: SPHCH_RS16010

3. rxn03397_c0, EC 2.1.1.201
   S-Adenosyl-L-methionine + 2-Octaprenyl-6-methoxy-1,4-benzoquinone -> S-Adenosyl-homocysteine + H+ + 2-Octaprenyl-3-methyl-6-methoxy-1,4-benzoquinone  (cytosol)

4. 3-demethylubiquinone-9 3-o-methyltransferase (rxn11946_c0), EC 2.1.1.64
   S-Adenosyl-L-methionine + 2-Octaprenyl-3-methyl-5-hydroxy-6-methoxy-1,4-benzoquinone <-> S-Adenosyl-homocysteine + H+ + Ubiquinone-8  (cytosol)
   Genes: SPHCH_RS08130

5. S-adenosyl-L-methionine:3-(all-trans-octaprenyl)benzene-1,2-diol 2-O-methyltransferase (rxn03395_c0), EC 2.1.1.222
   S-Adenosyl-L-methionine + 2-Octaprenyl-6-hydroxyphenol <-> S-Adenosyl-homocysteine + H+ + 2-Octaprenyl-6-methoxyphenol  (cytosol)
   Genes: SPHCH_RS08130

6. 2-Octaprenyl-3-methyl-6-methoxy-1,4-benzoquinone ,NADPH2:oxygen oxidoreductase (rxn04139_c0), EC 1.14.13.-
   NADPH + O2 + H+ + 2-Octaprenyl-3-methyl-6-methoxy-1,4-benzoquinone -> H2O + NADP + 2-Octaprenyl-3-methyl-5-hydroxy-6-methoxy-1,4-benzoquinone  (cytosol)
   Genes: SPHCH_RS09610 and SPHCH_RS10180

7. (1R,6R)-6-hydroxy-2-succinylcyclohexa-2,4-diene-1-carboxylate hydrolyase (2-succinylbenzoate-forming) (rxn02832_c0), EC 4.2.1.113
   SHCHC -> H2O + Succinylbenzoate  (cytosol)

8. O-Succinylbenzoate:CoA ligase (AMP-forming) (rxn02831_c0), EC 6.2.1.26
   ATP + CoA + Succinylbenzoate -> PPi + AMP + H+ + Succinylbenzoyl-CoA  (cytosol)
   Genes: SPHCH_RS17850

9. O-Succinylbenzoyl-CoA 1,4-dihydroxy-2-naphthoate-lyase (rxn02898_c0), EC 4.1.3.36
   Succinylbenzoyl-CoA -> CoA + 1-4-Dihydroxy-2-naphthoate  (cytosol)

10. chorismate pyruvate-lyase (4-hydroxybenzoate-forming) (rxn00966_c0), EC 4.1.3.40
   Chorismate -> Pyruvate + 4-Hydroxybenzoate  (cytosol)

11. solanesyl-diphosphate:4-hydroxybenzoate nonaprenyltransferase (rxn05034_c0), EC 2.5.1.39
   4-Hydroxybenzoate + Solanesyl diphosphate <-> PPi + H+ + Nonaprenyl-4-hydroxybenzoate  (cytosol)
   Genes: SPHCH_RS10430

12. all-trans-octaprenyl-diphosphate:4-hydroxybenzoate 3-octaprenyltransferase (rxn03893_c0), EC 2.5.1.-, 2.5.1.39
   4-Hydroxybenzoate + Farnesylfarnesylgeraniol -> PPi + H+ + 3-Octaprenyl-4-hydroxybenzoate  (cytosol)
   Genes: SPHCH_RS10430

13. 3-octaprenyl-4-hydroxybenzoate carboxy-lyase (rxn03393_c0), EC 4.1.1.-
   H+ + 3-Octaprenyl-4-hydroxybenzoate -> CO2 + 2-Octaprenylphenol  (cytosol)

14. rxn03394 (rxn03394_c0), EC 1.14.13.-
   NADPH + O2 + H+ + 2-Octaprenylphenol -> H2O + NADP + 2-Octaprenyl-6-hydroxyphenol  (cytosol)
   Genes: SPHCH_RS14545

15. Chorismate hydroxymutase (rxn01258_c0), EC 5.4.4.2, 5.4.99.6
   Chorismate -> Isochorismate  (cytosol)